# Cardiolipin Biosynthesis CL(a-13:0/16:0/20:0/i-20:0) (SMP0314446)

Organism: Mus musculus
Category: Metabolite Pathway / Metabolic

## Summary
Cardiolipin (CL) is an important component of the inner mitochondrial membrane where it constitutes about 20% of the total lipid composition. It is essential for the optimal function of numerous enzymes that are involved in mitochondrial energy metabolism (Wikipedia). Cardiolipin biosynthesis occurs mainly in the mitochondria, but there also exists an alternative synthesis route for CDP-diacylglycerol that takes place in the endoplasmic reticulum. This second route may supplement this pathway. All membrane-localized enzymes are coloured dark green in the image. First, dihydroxyacetone phosphate (or glycerone phosphate) from glycolysis is used by the cytosolic enzyme glycerol-3-phosphate dehydrogenase [NAD(+)] to synthesize sn-glycerol 3-phosphate. Second, the mitochondrial outer membrane enzyme glycerol-3-phosphate acyltransferase esterifies an acyl-group to the sn-1 position of sn-glycerol 3-phosphate to form 1-acyl-sn-glycerol 3-phosphate (lysophosphatidic acid or LPA). Third, the enzyme 1-acyl-sn-glycerol-3-phosphate acyltransferase converts LPA into phosphatidic acid (PA or 1,2-diacyl-sn-glycerol 3-phosphate) by esterifying an acyl-group to the sn-2 position of the glycerol backbone. PA is then transferred to the inner mitochondrial membrane to continue cardiolipin synthesis. Fourth, magnesium-dependent phosphatidate cytidylyltransferase catalyzes the conversion of PA into CDP-diacylglycerol. Fifth, CDP-diacylglycerol--glycerol-3-phosphate 3-phosphatidyltransferase synthesizes phosphatidylglycerophosphate (PGP). Sixth, phosphatidylglycerophosphatase and protein-tyrosine phosphatase dephosphorylates PGP to form phosphatidylglycerol (PG). Last, cardiolipin synthase catalyzes the synthesis of cardiolipin by transferring a phosphatidyl group from a second CDP-diacylglycerol to PG. It requires a divalent metal cation cofactor.

## Proteins
Glycerol-3-phosphate dehydrogenase [NAD(+)], cytoplasmic (Gpd1, P13707); Glycerol-3-phosphate dehydrogenase [NAD(+)], cytoplasmic (Gpd1, Q5DTS5); 1-Acyl-sn-glycerol-3-phosphate acyltransferase epsilon (Agpat5, Q9D1E8); 1-acyl-sn-glycerol-3-phosphate acyltransferase epsilon (Agpat5, Q8CGN6); Phosphatidate cytidylyltransferase 2 (Cds2, Q99L43); Phosphatidate cytidylyltransferase 2 (Cds2, Q6NSU1); CDP-diacylglycerol--glycerol-3-phosphate 3-phosphatidyltransferase, mitochondrial (Pgs1, Q8BHF7); CDP-diacylglycerol--glycerol-3-phosphate 3-phosphatidyltransferase, mitochondrial (Pgs1, Q8R4R7); Phosphatidylglycerophosphatase and protein-tyrosine phosphatase 1 (Ptpmt1, Q66GT5); Phosphatidylglycerophosphatase and protein-tyrosine phosphatase 1 (Ptpmt1, Q9D622); Glycerol-3-phosphate acyltransferase; Cardiolipin synthase

## Genes in the diagram
Gpam, Crls1

## Metabolites
Anteisotridecanoyl-CoA; Coenzyme A; Cytidine monophosphate; Cytidine triphosphate; Dihydroxyacetone phosphate; Glycerol 3-phosphate; Hydrogen Ion; LysoPA(a-13:0/0:0); NAD; NADH; PG(16:0/16:0); Phosphate; Pyrophosphate; Water

## Reactions among these elements
1. Dihydroxyacetone phosphate + NADH => Glycerol 3-phosphate + NAD; catalysed by Glycerol-3-phosphate dehydrogenase [NAD(+)], cytoplasmic (Gpd1)
2. Anteisotridecanoyl-CoA + Glycerol 3-phosphate => Coenzyme A + LysoPA(a-13:0/0:0); catalysed by Glycerol-3-phosphate acyltransferase

## References
PMID 3027100, PMID 3755721, PMID 3015943, PMID 1721057, PMID 16682971, PMID 16141072